DP (cumbof/muODE): (S)-lactate fermentation to propanoate, acetate and hydrogen
Organism: an organism or community that the file does not name
10 reactions and 13 genes.

- ATP + Acetate <=> ADP + Acetylphosphate in the cytosol. ATP:acetate phosphotransferase (EC 2.7.2.1), encoded by DS996359_1_374. KEGG R00315; MetaNetX MNXR95269.
- Phosphate + Acetyl-CoA <=> CoA + Acetylphosphate in the cytosol. acetyl-CoA:phosphate acetyltransferase (EC 2.3.1.8), encoded by DS996359_1_375. KEGG R00230; MetaNetX MNXR103319.
- NAD + L-Lactate <=> H+ + Pyruvate + NADH in the cytosol. (S)-Lactate:NAD+ oxidoreductase (EC 1.1.1.27), encoded by DS996359_1_550. KEGG R00703; MetaNetX MNXR101040.
- Pyruvate + CoA => Acetyl-CoA + Formate in the cytosol. Acetyl-CoA:formate C-acetyltransferase (EC 2.3.1.54), encoded by DS996359_1_159 or DS996359_1_357 or DS996359_1_392 or DS996360_1_115. KEGG R00212; MetaNetX MNXR102514.
- Pyruvate + ATP + H2CO3 => Phosphate + H+ + ADP + Oxaloacetate in the cytosol. Pyruvate:carbon-dioxide ligase (ADP-forming) (EC 6.4.1.1), encoded by DS996355_1_438. KEGG R00344; MetaNetX MNXR102391.
- L-Malate <=> H2O + Fumarate in the cytosol. (S)-malate hydro-lyase (fumarate-forming) (EC 4.2.1.2), encoded by DS996355_1_428. KEGG R01082; MetaNetX MNXR99705.
- ATP + Propionate <=> ADP + Propionyl phosphate in the cytosol. ATP:propanoate phosphotransferase (EC 2.7.2.15, 2.7.2.1), encoded by DS996359_1_374. KEGG R01353; MetaNetX MNXR106946.
- NAD + 3-Mercaptolactate <=> H+ + NADH + Mercaptopyruvate in the cytosol. 3-Mercaptolactate:NAD+ oxidoreductase (EC 1.1.1.27), encoded by DS996359_1_550. KEGG R03104; MetaNetX MNXR107949.
- CoA + 2-Oxobutyrate => Formate + Propionyl-CoA in the cytosol. propanoyl-CoA:formate C-propanoyltransferase (EC 2.3.1.54), encoded by DS996359_1_159 or DS996360_1_115. KEGG R06987; MetaNetX MNXR102135.
- H+ + L-methylmalonyl-CoA => CO2 + Propionyl-CoA in the cytosol. methylmalonyl-CoA carboxy-lyase (EC 4.1.1.9), encoded by DS996351_1_159 or DS996354_1_40 or DS996359_1_150 or DS996359_1_69.